KBase model GCF_000023205.1: Cysteine and methionine metabolism
Organism: Micrococcus luteus NCTC 2665
13 reactions and 14 genes.
The model file names no subsystems; reactions are grouped by the subsystem or pathway that their identifiers have in BiGG, VMH, KEGG or MetaCyc, so a group may be only a fragment of its pathway.

1. acetyl-CoA:L-serine O-acetyltransferase (rxn00423_c0), EC 2.3.1.30
   Acetyl-CoA + L-Serine => CoA + O-Acetyl-L-serine  (cytosol)
   Genes: MLUT_RS16245

2. O3-acetyl-L-serine:hydrogen-sulfide 2-amino-2-carboxyethyltransferase (rxn00649_c0), EC 2.5.1.47, 2.5.1.65
   H2S + O-Acetyl-L-serine => Acetate + L-Cysteine  (cytosol)
   Genes: MLUT_RS16250

3. L-Cysteine hydrogen-sulfide-lyase (deaminating; pyruvate-forming) (rxn00566_c0), EC 4.1.99.1, 4.4.1.1, 4.4.1.28
   H2O + L-Cysteine => NH3 + Pyruvate + H+ + H2S  (cytosol)
   Genes: MLUT_RS20280 and MLUT_RS21860 and MLUT_RS22785

4. O4-succinyl-L-homoserine:hydrogen sulfide S-(3-amino-3-carboxypropyl)transferase (rxn05957_c0), EC 2.5.1.-, 2.5.1.48
   H2S + O-Succinyl-L-homoserine => Succinate + Homocysteine  (cytosol)
   Genes: MLUT_RS21865 and MLUT_RS14565 and MLUT_RS12740

5. 5-Methyltetrahydropteroyltri-L-glutamate:L-homocysteine S-methyltransferase (rxn03052_c0), EC 2.1.1.14
   Homocysteine + 5-Methyltetrahydropteroyltri-L-glutamate <=> L-Methionine + Tetrahydropteroyltri-L-glutamate  (cytosol)
   Genes: MLUT_RS21850

6. ATP:L-methionine S-adenosyltransferase (rxn00126_c0), EC 2.5.1.6
   H2O + ATP + L-Methionine => Phosphate + PPi + S-Adenosyl-L-methionine + H+  (cytosol)
   Genes: MLUT_RS17775

7. S-adenosyl-L-methionine carboxy-lyase [(5-deoxy-5-adenosyl)(3-aminopropyl)methylsulfonium-forming] (rxn00127_c0), EC 4.1.1.50
   S-Adenosyl-L-methionine + H+ => CO2 + S-Adenosylmethioninamine  (cytosol)

8. S-Adenosylmethioninamine:putrescine 3-aminopropyltransferase (rxn01406_c0), EC 2.5.1.16
   Putrescine + S-Adenosylmethioninamine => H+ + 5-Methylthioadenosine + Spermidine  (cytosol)
   Genes: MLUT_RS22705

9. L-methionine:oxidized-thioredoxin S-oxidoreductase (rxn06077_c0), EC 1.8.4.13, 1.8.4.14
   H2O + L-Methionine + trdox <=> L-Methionine S-oxide + trdrd  (cytosol)
   Genes: MLUT_RS16255

10. O-acetyl-L-homoserine acetate-lyase (L-homocysteine forming) (rxn06078_c0)
   H2S2O3 + O-Acetyl-L-homoserine + trdrd => Acetate + H+ + Sulfite + Homocysteine + trdox  (cytosol)
   Genes: MLUT_RS21865 and MLUT_RS14565 and MLUT_RS12740

11. S-Adenosyl-L-homocysteine hydrolase (rxn00141_c0), EC 3.3.1.1
   H2O + S-Adenosyl-homocysteine <=> Homocysteine + Adenosine  (cytosol)
   Genes: MLUT_RS14205

12. O-acetyl-L-homoserine:hydrogen sulfide S-(3-amino-3-carboxypropyl)transferase (rxn00952_c0), EC 2.5.1.49, 4.2.99.10
   H2S + O-Acetyl-L-homoserine => Acetate + Homocysteine  (cytosol)
   Genes: MLUT_RS21865 and MLUT_RS14565 and MLUT_RS12740

13. Acetyl-CoA:L-homoserine O-acetyltransferase (rxn01303_c0), EC 2.3.1.31
   Acetyl-CoA + L-Homoserine => CoA + O-Acetyl-L-homoserine  (cytosol)
   Genes: MLUT_RS14570